One subsystem of akk_GCF_026072915.1 (Zhangjyfree/fast-mic-manuscript), a genome-scale metabolic model of an organism or community that the file does not name: 5 reactions and 1 gene.

1. GTP 7,8-8,9-dihydrolase, EC 3.5.4.16
   H2O + GTP → 2 H+ + Formate + 7,8-Dihydroneopterin 3'-triphosphate  (cytosol)
   Genes: NZ_AP025943_1_1859

2. formamidopyrimidine nucleoside triphosphate amidohydrolase, EC 3.5.4.16
   H2O + Formamidopyrimidine nucleoside triphosphate ⇌ H+ + Formate + 2,5-Diaminopyrimidine nucleoside triphosphate  (cytosol)
   Genes: NZ_AP025943_1_1859

3. 2,5-Diaminopyrimidine nucleoside triphosphate mutase, EC 3.5.4.16
   2,5-Diaminopyrimidine nucleoside triphosphate ⇌ 2,5-Diamino-6-(5'-triphosphoryl-3',4'-trihydroxy-2'-oxopentyl)- amino-4-oxopyrimidine  (cytosol)
   Genes: NZ_AP025943_1_1859

4. 2-Amino-4-hydroxy-6-(erythro-1,2,3-trihydroxypropyl) dihydropteridine triphosphate hydrolase, EC 3.5.4.16
   2,5-Diamino-6-(5'-triphosphoryl-3',4'-trihydroxy-2'-oxopentyl)- amino-4-oxopyrimidine → H2O + 7,8-Dihydroneopterin 3'-triphosphate  (cytosol)
   Genes: NZ_AP025943_1_1859

5. GTP 8,9-hydrolase, EC 3.5.4.16
   H2O + GTP → H+ + Formamidopyrimidine nucleoside triphosphate  (cytosol)
   Genes: NZ_AP025943_1_1859

Subsystem: preQ0 biosynthesis